AGORA2 Serratia liquefaciens ATCC 27592: Vitamin B6 metabolism
Organism: Serratia liquefaciens ATCC 27592
12 reactions and 12 genes.

reaction | equation | compartment | EC | gene rule | PMID
Erythrose 4-phosphate dehydrogenase | D-Erythrose 4-phosphate + H2O + NAD+ <=> 4-Phospho-D-erythronate + 2 H+ + NADH | cytosol | 1.2.1.72 | (g.210587.CDS.1895 or g.210587.CDS.3284) or g.210587.CDS.4695 | -
Erythronate 4-phosphate (4per) dehydrogenase | 4-Phospho-D-erythronate + NAD+ <=> H+ + NADH + 2-Oxo-3-hydroxy-4-phosphobutanoate | cytosol | 1.1.1.290 | g.210587.CDS.3510 | -
O-Phospho-4-hydroxy-L-threonine:2-oxoglutarate aminotransferase | L-glutamate + 2-Oxo-3-hydroxy-4-phosphobutanoate <=> 2-Oxoglutarate + O-Phospho-4-hydroxy-L-threonine | cytosol | 2.6.1.52 | g.210587.CDS.1247 | -
4-Hydroxy-L-threonine synthase | H2O + O-Phospho-4-hydroxy-L-threonine => 4-Hydroxy-L-threonine + phosphate | cytosol | 4.2.3.1 | g.210587.CDS.346 | -
NAD-dependent threonine 4-phosphate dehydrogenase | NAD+ + O-Phospho-4-hydroxy-L-threonine <=> 2-Amino-3-oxo-4-phosphonooxybutyrate + H+ + NADH | cytosol | 1.1.1.262 | g.210587.CDS.562 or g.210587.CDS.562 | -
4-hydroxythreonine-4-phosphate dehydrogenase | 2-Amino-3-oxo-4-phosphonooxybutyrate + H+ => 3-Amino-2-oxopropyl phosphate + CO2 | cytosol | 1.1.1.262 | g.210587.CDS.562 | -
pyridoxine 5-phosphate synthase | 3-Amino-2-oxopropyl phosphate + 1-deoxy-D-xylulose 5-phosphate => 2 H2O + H+ + Pyridoxine 5-phosphate + phosphate | cytosol | 2.6.99.2 | g.210587.CDS.3285 | -
Pyridoxine 5-Phosphate Oxidase | O2 + Pyridoxine 5-phosphate => Hydrogen peroxide + Pyridoxal 5-phosphate | cytosol | 1.4.3.5 | g.210587.CDS.2265 | -
Pyridoxamine Kinase | ATP + Pyridoxamine => ADP + H+ + Pyridoxamine 5-phosphate | cytosol | 2.7.1.35 | (g.210587.CDS.2450 or g.210587.CDS.2004) or g.210587.CDS.2 | -
Pyridoxamine 5-Phosphate Oxidase | H2O + O2 + Pyridoxamine 5-phosphate => Hydrogen peroxide + Ammonium + Pyridoxal 5-phosphate | cytosol | 1.4.3.5 | g.210587.CDS.2265 | -
Pyridoxal Kinase | ATP + Pyridoxal => ADP + H+ + Pyridoxal 5-phosphate | cytosol | 2.7.1.35 | (g.210587.CDS.2450 or g.210587.CDS.2004) or g.210587.CDS.2 | -
Pyridoxine Kinase | ATP + Pyridoxine => ADP + H+ + Pyridoxine 5-phosphate | cytosol | 2.7.1.35 | (g.210587.CDS.2004 or g.210587.CDS.2450) or g.210587.CDS.2 | -